One subsystem of bin33.mdl (vicru93/Community-scale-metabolic-modelling-in-AD), a genome-scale metabolic model of an organism or community that the file does not name: 3 reactions and 6 genes.
The model file names no subsystems; reactions are grouped by the subsystem or pathway that their identifiers have in BiGG, VMH, KEGG or MetaCyc, so a group may be only a fragment of its pathway.

reaction | equation | compartment | EC | gene rule | PMID
dTTP:alpha-D-glucose-1-phosphate thymidylyltransferase | Glucose-1-phosphate + TTP → PPi + dTDPglucose | cytosol | 2.7.7.24 | bin33.fa_assembly.RAST.CDS.655 and bin33.fa_assembly.RAST.CDS.655_mRNA | -
dTDPglucose 4,6-hydro-lyase | dTDPglucose → H2O + dTDP-4-oxo-6-deoxy-D-glucose | cytosol | 4.2.1.46 | bin33.fa_assembly.RAST.CDS.656_mRNA and bin33.fa_assembly.RAST.CDS.656 | -
ATP:D-glucose 6-phosphotransferase | ATP + D-Glucose ⇌ ADP + H+ + D-glucose-6-phosphate | cytosol | 2.7.1.1, 2.7.1.2 | bin33.fa_assembly.RAST.CDS.1512_mRNA and bin33.fa_assembly.RAST.CDS.1512 | -

Genes: bin33.fa_assembly.RAST.CDS.656_mRNA, bin33.fa_assembly.RAST.CDS.656, bin33.fa_assembly.RAST.CDS.655, bin33.fa_assembly.RAST.CDS.655_mRNA, bin33.fa_assembly.RAST.CDS.1512_mRNA, bin33.fa_assembly.RAST.CDS.1512

Subsystem: Streptomycin biosynthesis